Carbon fixation in photosynthetic organisms in Burkholderia mallei (strain SAVP1)
Subsystem of Path2Models BMID000000140583, a genome-scale metabolic model of Burkholderia mallei (strain SAVP1). It holds 19 reactions and 36 genes.
The model assigns no subsystems; reactions are grouped by the KEGG pathway of their KEGG reaction, so a group may be only a fragment of its pathway. Arrows are two-way because the pipeline did not curate directions.

- D-fructofuranose 1,6-bisphosphate(4-) <=> D-glyceraldehyde 3-phosphate + glycerone phosphate in the intracellular. D-fructose-1,6-bisphosphate D-glyceraldehyde-3-phosphate-lyase (glycerone-phosphate-forming) (EC 4.1.2.13), encoded by BMASAVP1_A0594 or MetaCyc_GHFL_595_MONOMER.
- H(+) + NADH(2-) + 3-phosphonato-D-glyceroyl phosphate(4-) <=> D-glyceraldehyde 3-phosphate + NAD(+) + phosphate in the intracellular. D-glyceraldehyde-3-phosphate:NAD+ oxidoreductase (phosphorylating) (EC 1.2.1.12, 1.2.1.13, 1.2.1.59), encoded by BMASAVP1_A0388 or MetaCyc_GHFL_389_MONOMER.
- glycerone phosphate <=> D-glyceraldehyde 3-phosphate in the intracellular. D-glyceraldehyde-3-phosphate aldose-ketose-isomerase (EC 5.3.1.1), encoded by BMASAVP1_A1127 or MetaCyc_GHFL_1128_MONOMER.
- sedoheptulose 7-phosphate(2-) + D-glyceraldehyde 3-phosphate <=> D-xylulose 5-phosphate(2-) + D-ribose 5-phosphate in the intracellular. Sedoheptulose-7-phosphate:D-glyceraldehyde-3-phosphate glycolaldehyde transferase (EC 2.2.1.1), encoded by BMASAVP1_A0389 or BMASAVP1_A2130 or BMASAVP1_A2131 or MetaCyc_GHFL_2131_MONOMER or MetaCyc_GHFL_390_MONOMER.
- D-ribulose 5-phosphate(2-) <=> D-ribose 5-phosphate in the intracellular. D-ribose-5-phosphate aldose-ketose-isomerase (EC 5.3.1.20, 5.3.1.6), encoded by BMASAVP1_0813 or BMASAVP1_A1743 or MetaCyc_GHFL_1744_MONOMER or MetaCyc_GHFL_4344_MONOMER.
- D-xylulose 5-phosphate(2-) <=> D-ribulose 5-phosphate(2-) in the intracellular. D-Ribulose-5-phosphate 3-epimerase (EC 5.1.3.1), encoded by BMASAVP1_0642 or MetaCyc_GHFL_4174_MONOMER.
- D-xylulose 5-phosphate(2-) + D-erythrose 4-phosphate(2-) <=> D-glyceraldehyde 3-phosphate + beta-D-fructofuranose 6-phosphate(2-) in the intracellular. D-Fructose 6-phosphate:D-glyceraldehyde-3-phosphate glycolaldehyde transferase (EC 2.2.1.1), encoded by BMASAVP1_A0389 or BMASAVP1_A2130 or BMASAVP1_A2131 or MetaCyc_GHFL_2131_MONOMER or MetaCyc_GHFL_390_MONOMER.
- H(+) + 3-phosphonato-D-glyceroyl phosphate(4-) + NADPH <=> NADP(+) + D-glyceraldehyde 3-phosphate + phosphate in the intracellular. D-glyceraldehyde-3-phosphate:NADP+ oxidoreductase (phosphorylating) (EC 1.2.1.13, 1.2.1.59), encoded by BMASAVP1_A0388 or MetaCyc_GHFL_5294_MONOMER.
- CO(2) + pyruvate + NADPH <=> NADP(+) + (S)-malate in the intracellular. (S)-Malate:NADP+ oxidoreductase(oxaloacetate-decarboxylating) (EC 1.1.1.38, 1.1.1.39, 1.1.1.40, 4.1.1.3), encoded by BMASAVP1_A0396 or BMASAVP1_A3123 or BMASAVP1_A3533 or MetaCyc_GHFL_3123_MONOMER or MetaCyc_GHFL_3531_MONOMER.
- H(+) + NADH(2-) + oxaloacetate <=> NAD(+) + (S)-malate in the intracellular. (S)-malate:NAD+ oxidoreductase (EC 1.1.1.299, 1.1.1.37, 1.1.1.38), encoded by BMASAVP1_1619 or MetaCyc_GHFL_5150_MONOMER.
- NAD(+) + (S)-malate <=> NADH(2-) + CO(2) + pyruvate in the intracellular. (S)-malate:NAD+ oxidoreductase (decarboxylating) (EC 1.1.1.38, 1.1.1.39, 1.1.1.40, 4.1.1.3), encoded by BMASAVP1_A0396 or BMASAVP1_A3123 or BMASAVP1_A3533 or MetaCyc_GHFL_397_MONOMER or MetaCyc_GHFL_3531_MONOMER.
- H(+) + oxaloacetate + phosphate <=> CO(2) + H2O + phosphoenolpyruvate in the intracellular. phosphate:oxaloacetate carboxy-lyase (adding phosphate;phosphoenolpyruvate-forming) (EC 4.1.1.31), encoded by BMASAVP1_A2286 or BMASAVP1_A1250.
- CO(2) + ADP + phosphoenolpyruvate <=> ATP + oxaloacetate in the intracellular. ATP:oxaloacetate carboxy-lyase (transphosphorylating;phosphoenolpyruvate-forming) (EC 4.1.1.49), encoded by BMASAVP1_A1250 or BMASAVP1_A2286.
- H(+) + oxaloacetate + NADPH <=> NADP(+) + (S)-malate in the intracellular. (S)-malate:NADP+ oxidoreductase (EC 1.1.1.299, 1.1.1.82), encoded by BMASAVP1_1619.
- oxaloacetate + L-glutamate <=> 2-oxoglutarate + L-aspartate(1-) in the intracellular. L-Aspartate:2-oxoglutarate aminotransferase (EC 2.6.1.1), encoded by BMASAVP1_A1876 or MetaCyc_GHFL_762_MONOMER.
- pyruvate + L-glutamate <=> 2-oxoglutarate + L-alanine zwitterion in the intracellular. L-Alanine:2-oxoglutarate aminotransferase (EC 2.6.1.2), encoded by BMASAVP1_A1876 or MetaCyc_GHFL_1877_MONOMER.
- H2O + D-fructofuranose 1,6-bisphosphate(4-) <=> beta-D-fructofuranose 6-phosphate(2-) + phosphate in the intracellular. D-Fructose-1,6-bisphosphate 1-phosphohydrolase (EC 3.1.3.11), encoded by BMASAVP1_A2618 or BMASAVP1_1282 or MetaCyc_GHFL_2618_MONOMER.
- D-erythrose 4-phosphate(2-) + glycerone phosphate <=> sedoheptulose 1,7-bisphosphate(4-) in the intracellular. Sedoheptulose 1,7-bisphosphate D-glyceraldehyde-3-phosphate-lyase (EC 4.1.2.-, 4.1.2.13), encoded by BMASAVP1_A0594.
- 3-phosphonato-D-glyceroyl phosphate(4-) + ADP <=> 3-phospho-D-glycerate + ATP in the intracellular. ATP:3-phospho-D-glycerate 1-phosphotransferase (EC 2.7.2.3), encoded by BMASAVP1_A0591 or MetaCyc_GHFL_592_MONOMER.

Genes: BMASAVP1_A0594, MetaCyc_GHFL_595_MONOMER, BMASAVP1_A0388, MetaCyc_GHFL_389_MONOMER, BMASAVP1_A1127, MetaCyc_GHFL_1128_MONOMER, BMASAVP1_A2618, BMASAVP1_1282, MetaCyc_GHFL_2618_MONOMER, BMASAVP1_A0591, MetaCyc_GHFL_592_MONOMER, BMASAVP1_1619, MetaCyc_GHFL_5150_MONOMER, BMASAVP1_A0389, BMASAVP1_A2130, BMASAVP1_A2131, MetaCyc_GHFL_2131_MONOMER, MetaCyc_GHFL_390_MONOMER, BMASAVP1_0813, BMASAVP1_A1743, MetaCyc_GHFL_1744_MONOMER, MetaCyc_GHFL_4344_MONOMER, BMASAVP1_0642, MetaCyc_GHFL_4174_MONOMER, BMASAVP1_A1876, MetaCyc_GHFL_1877_MONOMER, BMASAVP1_A2286, BMASAVP1_A1250, BMASAVP1_A0396, BMASAVP1_A3123, BMASAVP1_A3533, MetaCyc_GHFL_3123_MONOMER, MetaCyc_GHFL_3531_MONOMER, MetaCyc_GHFL_397_MONOMER, MetaCyc_GHFL_5294_MONOMER, MetaCyc_GHFL_762_MONOMER